2-Oxocarboxylic acid metabolism in Yarrowia lipolytica
Subsystem of v4.1.2 (Halion1/dFBA-Y.lipo), a genome-scale metabolic model of Yarrowia lipolytica. It holds 54 reactions and 30 genes.

1. 2-methylcitrate synthase, EC 2.3.3.1
   H2O + oxaloacetate + propionyl-CoA => 2-methylcitrate + CoA + H+  (mitochondrion)
   Genes: YALI0E00638g or YALI0E02684g
   Evidence: PMID 16332871

2. 2-oxo-4-methyl-3-carboxypentanoate decarboxylation, EC 2.6.1.42
   (2S)-2-isopropyl-3-oxosuccinate + H+ => 4-methyl-2-oxopentanoate + CO2  (mitochondrion)
   Genes: YALI0D01265g
   Note: Reaction included due to orthology and bidirectional BLAST with S. cerevisiae gene, added by getModelFromHomology

3. leucine transaminase, EC 2.6.1.42
   2-oxoglutarate + L-leucine <=> 4-methyl-2-oxopentanoate + L-glutamate  (mitochondrion)
   Genes: YALI0D01265g
   Evidence: PMID 8798704
   Note: Reaction included due to orthology and bidirectional BLAST with S. cerevisiae gene, added by getModelFromHomology

4. acteylornithine transaminase, EC 2.6.1.11
   2-acetamido-5-oxopentanoate + L-glutamate => 2-oxoglutarate + N(2)-acetyl-L-ornithine  (mitochondrion)
   Genes: YALI0D22847g
   Note: Reaction included due to orthology and bidirectional BLAST with S. cerevisiae gene, added by getModelFromHomology

5. isoleucine transaminase, EC 2.6.1.42
   2-oxoglutarate + L-isoleucine <=> (S)-3-methyl-2-oxopentanoate + L-glutamate  (mitochondrion)
   Genes: YALI0D01265g
   Evidence: PMID 8798704
   Note: Reaction included due to orthology and bidirectional BLAST with S. cerevisiae gene, added by getModelFromHomology

6. aspartate transaminase, EC 2.6.1.1
   L-glutamate + oxaloacetate => 2-oxoglutarate + L-aspartate  (mitochondrion)
   Genes: YALI0B02178g or YALI0F29337g
   Evidence: PMID 1482685
   Note: Reaction included due to orthology with S. cerevisiae gene

7. L-alanine transaminase, EC 2.6.1.2
   2-oxoglutarate + L-alanine <=> L-glutamate + pyruvate  (mitochondrion)
   Genes: YALI0D06325g
   Note: Reaction included due to orthology and bidirectional BLAST with S. cerevisiae gene, added by getModelFromHomology

8. N-acteylglutamate synthase, EC 2.3.1.1, 2.3.1.35
   acetyl-CoA + L-glutamate => CoA + H+ + N-acetyl-L-glutamate  (mitochondrion)
   Genes: YALI0E13057g
   Note: Reaction included due to bidirectional BLAST with S. cerevisiae gene, added by getModelFromHomology

9. acetylglutamate kinase, EC 1.2.1.38, 2.7.2.8
   ATP + N-acetyl-L-glutamate => ADP + N-acetyl-L-gamma-glutamyl phosphate  (mitochondrion)
   Genes: YALI0B17666g
   Note: Reaction included due to orthology and bidirectional BLAST with S. cerevisiae gene, added by getModelFromHomology

10. N-acetyl-g-glutamyl-phosphate reductase, EC 1.2.1.38, 2.7.2.8
   H+ + N-acetyl-L-gamma-glutamyl phosphate + NADPH => 2-acetamido-5-oxopentanoate + NADP(+) + phosphate  (mitochondrion)
   Genes: YALI0B17666g
   Note: Reaction included due to orthology and bidirectional BLAST with S. cerevisiae gene, added by getModelFromHomology

11. isocitrate dehydrogenase, EC 1.1.1.42
   isocitrate + NADP(+) => 2-oxoglutarate + CO2 + NADPH  (mitochondrion)
   Genes: YALI0F04095g
   Evidence: PMID 1989987, 8099357
   Note: Reaction included due to bidirectional BLAST with S. cerevisiae gene, added by getModelFromHomology

12. L-erythro-4-hydroxyglutamate:2-oxoglutarate aminotransferase, EC 2.6.1.1
   2-oxoglutarate + erythro-4-hydroxy-L-glutamic acid => L-glutamate + 4-hydroxy-2-oxoglutarate  (mitochondrion)
   Genes: YALI0B02178g or YALI0F29337g
   Note: Reaction included due to orthology with S. cerevisiae gene

13. ornithine transacetylase, EC 2.3.1.1, 2.3.1.35
   L-glutamate + N(2)-acetyl-L-ornithine => N-acetyl-L-glutamate + ornithine  (mitochondrion)
   Genes: YALI0E13057g
   Note: Reaction included due to bidirectional BLAST with S. cerevisiae gene, added by getModelFromHomology

14. valine transaminase, mitochondiral, EC 2.6.1.42
   2-oxoglutarate + L-valine <=> 3-methyl-2-oxobutanoate + L-glutamate  (mitochondrion)
   Genes: YALI0D01265g
   Evidence: PMID 9748245
   Note: Reaction included due to orthology and bidirectional BLAST with S. cerevisiae gene, added by getModelFromHomology

15. 2-isopropylmalate synthase, EC 2.3.3.13
   3-methyl-2-oxobutanoate + acetyl-CoA + H2O => CoA + H+ + 2-isopropylmalate  (mitochondrion)
   Genes: YALI0B07447g
   Evidence: PMID 6090272
   Note: Reaction included due to bidirectional BLAST with S. cerevisiae gene, added by getModelFromHomology

16. homocitrate synthase, EC 2.3.3.14
   2-oxoglutarate + acetyl-CoA + H2O => CoA + H+ + homocitrate  (mitochondrion)
   Genes: YALI0F31075g
   Note: Reaction included due to orthology and bidirectional BLAST with S. cerevisiae gene, added by getModelFromHomology

17. 2-methylcitrate dehydratase, EC 4.2.1.36
   homocitrate <=> but-1-ene-1,2,4-tricarboxylic acid + H2O  (mitochondrion)
   Genes: YALI0E02728g
   Evidence: PMID 5908136
   Note: Reaction included due to orthology and bidirectional BLAST with S. cerevisiae gene, added by getModelFromHomology

18. homoacontinate hydratase, EC 4.2.1.36
   but-1-ene-1,2,4-tricarboxylic acid + H2O <=> homoisocitrate  (mitochondrion)
   Genes: YALI0E02728g
   Evidence: PMID 2507177
   Note: Reaction included due to orthology and bidirectional BLAST with S. cerevisiae gene, added by getModelFromHomology

19. homoisocitrate dehydrogenase, EC 1.1.1.87
   homoisocitrate + NAD => 2-oxoadipic acid + CO2 + H+ + NADH  (mitochondrion)
   Genes: YALI0D10593g
   Evidence: PMID 10714900
   Note: Reaction included due to orthology and bidirectional BLAST with S. cerevisiae gene, added by getModelFromHomology

20. 2-aceto-2-hydroxybutanoate synthase, EC 2.2.1.6
   2-oxobutanoate + H+ + pyruvate => (S)-2-acetyl-2-hydroxybutanoate + CO2  (mitochondrion)
   Genes: YALI0C00253g or (YALI0C09636g and YALI0C00253g)
   Evidence: PMID 8972574
   Note: Reaction included due to orthology and bidirectional BLAST with S. cerevisiae gene, added by getModelFromHomology, manual curated grRules

21. ketol-acid reductoisomerase (2-aceto-2-hydroxybutanoate), EC 1.1.1.86
   (S)-2-acetyl-2-hydroxybutanoate + H+ + NADPH => (2R,3R)-2,3-dihydroxy-3-methylpentanoate + NADP(+)  (mitochondrion)
   Genes: YALI0D03135g
   Evidence: PMID 3027658
   Note: Reaction included due to orthology and bidirectional BLAST with S. cerevisiae gene, added by getModelFromHomology

22. dihydroxy-acid dehydratase (2,3-dihydroxy-3-methylpentanoate), EC 4.2.1.9
   (2R,3R)-2,3-dihydroxy-3-methylpentanoate => (S)-3-methyl-2-oxopentanoate + H2O  (mitochondrion)
   Genes: YALI0C23408g
   Evidence: PMID 14576278
   Note: Reaction included due to orthology and bidirectional BLAST with S. cerevisiae gene, added by getModelFromHomology

23. acetolactate synthase, EC 2.2.1.6
   H+ + 2 pyruvate => 2-acetyllactic acid + CO2  (mitochondrion)
   Genes: YALI0C00253g or (YALI0C09636g and YALI0C00253g)
   Evidence: PMID 8972574
   Note: Reaction included due to orthology and bidirectional BLAST with S. cerevisiae gene, added by getModelFromHomology, manual curated grRules

24. acetohydroxy acid isomeroreductase, EC 1.1.1.86
   2-acetyllactic acid + H+ + NADPH => (R)-2,3-dihydroxy-3-methylbutanoate + NADP(+)  (mitochondrion)
   Genes: YALI0D03135g
   Evidence: PMID 8972574
   Note: Reaction included due to orthology and bidirectional BLAST with S. cerevisiae gene, added by getModelFromHomology

25. dihydroxy-acid dehydratase (2,3-dihydroxy-3-methylbutanoate), EC 4.2.1.9
   (R)-2,3-dihydroxy-3-methylbutanoate => 3-methyl-2-oxobutanoate + H2O  (mitochondrion)
   Genes: YALI0C23408g
   Evidence: PMID 14576278
   Note: Reaction included due to orthology and bidirectional BLAST with S. cerevisiae gene, added by getModelFromHomology

26. 3-isopropylmalate dehydratase, EC 4.2.1.33
   (2R,3S)-3-isopropylmalate <=> 2-isopropylmaleic acid + H2O  (cytoplasm)
   Genes: YALI0B01364g
   Evidence: PMID 3071717
   Note: Reaction included due to orthology and bidirectional BLAST with S. cerevisiae gene, added by getModelFromHomology

27. 2-isopropylmalate hydratase, EC 4.2.1.33
   2-isopropylmaleic acid + H2O <=> 2-isopropylmalate  (cytoplasm)
   Genes: YALI0B01364g
   Evidence: PMID 3071717
   Note: Reaction included due to orthology and bidirectional BLAST with S. cerevisiae gene, added by getModelFromHomology

28. 3-isopropylmalate dehydrogenase, EC 1.1.1.85
   (2R,3S)-3-isopropylmalate + NAD => (2S)-2-isopropyl-3-oxosuccinate + H+ + NADH  (cytoplasm)
   Genes: YALI0C00407g
   Evidence: PMID 6297759
   Note: Identified by MENECO to produce biomass components

29. 2-oxo-4-methyl-3-carboxypentanoate decarboxylation, EC 2.6.1.42
   (2S)-2-isopropyl-3-oxosuccinate + H+ => 4-methyl-2-oxopentanoate + CO2  (cytoplasm)
   Genes: YALI0F19910g
   Note: Reaction included due to orthology and bidirectional BLAST with S. cerevisiae gene, added by getModelFromHomology

30. leucine transaminase, EC 2.6.1.42
   2-oxoglutarate + L-leucine <=> 4-methyl-2-oxopentanoate + L-glutamate  (cytoplasm)
   Genes: YALI0F19910g
   Evidence: PMID 9748245
   Note: Reaction included due to orthology and bidirectional BLAST with S. cerevisiae gene, added by getModelFromHomology

31. 2-aminoadipate transaminase, EC 2.6.1.39, 2.6.1.57, 2.6.1.7
   2-oxoadipic acid + L-glutamate <=> 2-oxoglutarate + L-2-aminoadipate  (cytoplasm)
   Genes: YALI0E08360g or YALI0E20977g or YALI0E28787g
   Evidence: PMID 10714900, 19342587
   Note: Reaction included due to orthology and bidirectional BLAST with S. cerevisiae gene, added by getModelFromHomology

32. aspartate transaminase, EC 2.6.1.1
   2-oxoglutarate + L-aspartate <=> L-glutamate + oxaloacetate  (cytoplasm)
   Genes: YALI0B02178g or YALI0F29337g
   Evidence: PMID 1859361
   Note: Reaction included due to bidirectional BLAST with S. cerevisiae gene, added by getModelFromHomology

33. isoleucine transaminase, EC 2.6.1.42
   2-oxoglutarate + L-isoleucine <=> (S)-3-methyl-2-oxopentanoate + L-glutamate  (cytoplasm)
   Genes: YALI0F19910g
   Evidence: PMID 8798704
   Note: Reaction included due to orthology and bidirectional BLAST with S. cerevisiae gene, added by getModelFromHomology

34. phenylalanine transaminase, EC 2.6.1.39, 2.6.1.57
   2-oxoglutarate + L-phenylalanine <=> keto-phenylpyruvate + L-glutamate  (cytoplasm)
   Genes: YALI0E20977g
   Evidence: PMID 9491082, 9491083
   Note: Reaction included due to orthology and bidirectional BLAST with S. cerevisiae gene, added by getModelFromHomology

35. tyrosine transaminase, EC 2.6.1.39, 2.6.1.57
   3-(4-hydroxyphenyl)pyruvate + L-glutamate <=> 2-oxoglutarate + L-tyrosine  (cytoplasm)
   Genes: YALI0E20977g
   Evidence: PMID 9491082, 9491083
   Note: Reaction included due to orthology and bidirectional BLAST with S. cerevisiae gene, added by getModelFromHomology

36. L-erythro-4-hydroxyglutamate:2-oxoglutarate aminotransferase, EC 2.6.1.1
   2-oxoglutarate + erythro-4-hydroxy-L-glutamic acid => L-glutamate + 4-hydroxy-2-oxoglutarate  (cytoplasm)
   Genes: YALI0B02178g or YALI0F29337g
   Note: Reaction included due to bidirectional BLAST with S. cerevisiae gene, added by getModelFromHomology

37. valine transaminase, EC 2.6.1.42
   2-oxoglutarate + L-valine <=> 3-methyl-2-oxobutanoate + L-glutamate  (cytoplasm)
   Genes: YALI0F19910g
   Evidence: PMID 9748245
   Note: Reaction included due to orthology and bidirectional BLAST with S. cerevisiae gene, added by getModelFromHomology

38. 2-isopropylmalate synthase, EC 2.3.3.13
   3-methyl-2-oxobutanoate + acetyl-CoA + H2O => 2-isopropylmalate + CoA + H+  (cytoplasm)
   Genes: YALI0B07447g
   Evidence: PMID 6090272
   Note: Reaction included due to bidirectional BLAST with S. cerevisiae gene, added by getModelFromHomology

39. tryptophan transaminase, EC 2.6.1.39, 2.6.1.57
   2-oxoglutarate + L-tryptophan => indole-3-pyruvate + L-glutamate  (cytoplasm)
   Genes: YALI0E20977g
   Evidence: PMID 9491082, 9491083
   Note: Reaction included due to orthology and bidirectional BLAST with S. cerevisiae gene, added by getModelFromHomology

40. aspartate kinase, EC 2.7.2.4
   ATP + L-aspartate => 4-phospho-L-aspartate + ADP  (cytoplasm)
   Genes: YALI0D11704g
   Evidence: PMID 9315655
   Note: Reaction included due to orthology and bidirectional BLAST with S. cerevisiae gene, added by getModelFromHomology

41. aspartate-semialdehyde dehydrogenase, EC 1.2.1.11
   4-phospho-L-aspartate + H+ + NADPH => L-aspartate 4-semialdehyde + NADP(+) + phosphate  (cytoplasm)
   Genes: YALI0D13596g
   Evidence: PMID 2570346
   Note: Reaction included due to orthology and bidirectional BLAST with S. cerevisiae gene, added by getModelFromHomology

42. isocitrate dehydrogenase (NADP), EC 1.1.1.42
   isocitrate + NADP(+) => 2-oxoglutarate + CO2 + NADPH  (cytoplasm)
   Genes: YALI0F04095g
   Evidence: PMID 9175438
   Note: Reaction included due to orthology and bidirectional BLAST with S. cerevisiae gene, added by getModelFromHomology

43. citrate synthase, EC 2.3.3.1
   acetyl-CoA + H2O + oxaloacetate => citrate + CoA + H+  (mitochondrion)
   Genes: YALI0E00638g or YALI0E02684g
   Evidence: PMID 9140965
   Note: Reaction included due to orthology and bidirectional BLAST with S. cerevisiae gene, added by getModelFromHomology

44. citrate to cis-aconitate(3-), EC 4.2.1.3
   citrate <=> cis-aconitate + H2O  (mitochondrion)
   Genes: YALI0D09361g or YALI0E14949g
   Evidence: PMID 21623372

45. cis-aconitate(3-) to isocitrate, EC 4.2.1.3
   cis-aconitate + H2O <=> isocitrate  (mitochondrion)
   Genes: YALI0D09361g or YALI0E14949g
   Evidence: PMID 21623372

46. isocitrate dehydrogenase (NAD+), EC 1.1.1.41
   isocitrate + NAD => 2-oxoglutarate + CO2 + NADH  (mitochondrion)
   Genes: YALI0D06303g or (YALI0E05137g and YALI0D06303g) or YALI0E05137g
   Evidence: PMID 1644826

47. citrate to cis-aconitate(3-), cytoplasmic, EC 4.2.1.3
   citrate <=> cis-aconitate + H2O  (cytoplasm)
   Genes: YALI0D09361g or YALI0E14949g
   Evidence: PMID 15975908

48. cis-aconitate(3-) to isocitrate, EC 4.2.1.3
   cis-aconitate + H2O <=> isocitrate  (cytoplasm)
   Genes: YALI0D09361g or YALI0E14949g
   Evidence: PMID 15975908

49. homocitrate synthase, EC 2.3.3.14
   2-oxoglutarate + acetyl-CoA + H2O => CoA + H+ + homocitrate  (nucleus)
   Genes: YALI0F31075g
   Note: Reaction included due to orthology and bidirectional BLAST with S. cerevisiae gene, added by getModelFromHomology

50. isocitrate dehydrogenase (NADP+), peroxisomal, EC 1.1.1.42
   isocitrate + NADP(+) => 2-oxoglutarate + CO2 + NADPH  (peroxisome)
   Genes: YALI0F04095g
   Evidence: PMID 9175438
   Note: Reaction included due to orthology and bidirectional BLAST with S. cerevisiae gene, added by getModelFromHomology

51. aspartate transaminase, EC 2.6.1.1
   2-oxoglutarate + L-aspartate <=> L-glutamate + oxaloacetate  (peroxisome)
   Genes: YALI0B02178g or YALI0F29337g
   Evidence: PMID 9288922
   Note: Reaction included due to bidirectional BLAST with S. cerevisiae gene, added by getModelFromHomology

52. tyrosine transaminase, EC 2.6.1.1
   3-(4-hydroxyphenyl)pyruvate + L-glutamate => 2-oxoglutarate + L-tyrosine  (peroxisome)
   Genes: YALI0B02178g or YALI0F29337g
   Note: Reaction included due to bidirectional BLAST with S. cerevisiae gene, added by getModelFromHomology

53. L-erythro-4-hydroxyglutamate:2-oxoglutarate aminotransferase, EC 2.6.1.1
   2-oxoglutarate + erythro-4-hydroxy-L-glutamic acid => 4-hydroxy-2-oxoglutarate + L-glutamate  (peroxisome)
   Genes: YALI0B02178g or YALI0F29337g
   Note: Reaction included due to bidirectional BLAST with S. cerevisiae gene, added by getModelFromHomology

54. citrate synthase, peroxisomal, EC 2.3.3.16
   acetyl-CoA + H2O + oxaloacetate => CoA + H+ + citrate  (peroxisome)
   Genes: YALI0E00638g or YALI0E02684g
   Evidence: PMID 10587442
   Note: Reaction included due to bidirectional BLAST with S. cerevisiae gene, added by getModelFromHomology